Pathway: Butanoate metabolism - Eubacterium siraeum 70/3
KEGG pathway esu00650
Organism: Eubacterium siraeum 70/3 (Prokaryotes > Bacteria > Clostridia > unclassified Oscillospiraceae)
Derived from the reference map by orthology, which does not show that the pathway is active here.
Class: Metabolism > Carbohydrate metabolism

[Reactions]
  Pyruvate => Acetyl-CoA. Acetyl-CoA + Formate <=> CoA + Pyruvate (R00212, EC 2.3.1.54). Catalysed by formate C-acetyltransferase: EUS_21430.
  Pyruvate => (S)-2-Acetolactate. (S)-2-Acetolactate + CO2 <=> 2 Pyruvate (R00226, EC 2.2.1.6). Catalysed by acetolactate synthase I/II/III large subunit: EUS_04110, EUS_00530; acetolactate synthase I/III small subunit: EUS_04100, EUS_00540.
  Pyruvate => Acetyl-CoA. 2 Reduced ferredoxin + Acetyl-CoA + CO2 + 2 H+ <=> 2 Oxidized ferredoxin + Pyruvate + CoA (R01196, EC 1.2.7.1, 1.2.7.11). Catalysed by 2-oxoglutarate/2-oxoacid ferredoxin oxidoreductase subunit alpha: EUS_05130; 2-oxoglutarate/2-oxoacid ferredoxin oxidoreductase subunit beta: EUS_05140; pyruvate-ferredoxin/flavodoxin oxidoreductase: EUS_18200.
  Butanal => Butanoyl-CoA. Butanal + CoA + NAD+ <=> Butanoyl-CoA + NADH + H+ (R01172, EC 1.2.1.10). Catalysed by acetaldehyde dehydrogenase / alcohol dehydrogenase: EUS_24510.
  Glutaconyl-1-CoA => Crotonoyl-CoA. Glutaconyl-1-CoA <=> Crotonoyl-CoA + CO2 (R03028, EC 1.3.8.6, 7.2.4.5). Catalysed by carboxybiotin decarboxylase: EUS_07390; glutaconyl-CoA/methylmalonyl-CoA decarboxylase subunit gamma: EUS_17650; glutaconyl-CoA/methylmalonyl-CoA decarboxylase subunit delta: EUS_07400.
